One subsystem of Gut microbiome atlas model msp_0722, a genome-scale metabolic model of Blautia obeum 2 (metagenomic species pangenome msp_0722): 23 reactions.
The model file names no subsystems; reactions are grouped by the subsystem or pathway that their identifiers have in BiGG, VMH, KEGG or MetaCyc, so a group may be only a fragment of its pathway.

1. UDPglucose 4-epimerase, EC 5.1.3.2
   UDP-glucose <=> UDP-galactose  (cytosol)

2. UDP-D-galactopyranose furanomutase, EC 5.4.99.9
   UDP-galactose <=> UDP-D-galacto-1,4-furanose  (cytosol)

3. UDPglucose:alpha-D-galactose-1-phosphate uridylyltransferase, EC 2.7.7.12
   UDP-glucose + D-Galactose 1-phosphate <=> UDP-galactose + Glucose-1-phosphate  (cytosol)

4. Galactosylglycerol galactohydrolase, EC 3.2.1.22
   H2O + Galactosylglycerol => Glycerol + Galactose  (cytosol)

5. D-Galactose:NAD+ 1-oxidoreductase, EC 1.1.1.21
   NADH + H+ + Galactose <=> NAD + Dulcose  (cytosol)

6. Protein-N(pai)-phosphohistidine:sugar N(pai)-phosphotransferase, EC 2.7.1.69
   H+ + Dulcose + Protein N-pros-phosphohistidine => Galactitol 1-phosphate + Protein histidine  (cytosol)

7. Galactitol-1-phosphate:NAD oxidoreductase, EC 1.1.1.251
   NAD + Galactitol 1-phosphate <=> NADH + H+ + D-Tagatose 6-phosphate  (cytosol)

8. ATP:D-tagatose-6-phosphate 1-phosphotransferase, EC 2.7.1.11, 2.7.1.144, 2.7.1.145, 2.7.1.56
   ATP + D-Tagatose 6-phosphate => ADP + D-Tagatose 1,6-biphosphate  (cytosol)

9. D-Tagatose 1,6-bisphosphate triosephosphate lyase, EC 4.1.2.40
   D-Tagatose 1,6-biphosphate <=> Glycerone-phosphate + Glyceraldehyde3-phosphate  (cytosol)

10. ITP:D-Tagatose 6-phosphate 1-phosphotransferase, EC 2.7.1.11
   ITP + D-Tagatose 6-phosphate <=> IDP + D-Tagatose 1,6-biphosphate  (cytosol)

11. CTP:D-Tagatose 6-phosphate 1-phosphotransferase, EC 2.7.1.11
   CTP + D-Tagatose 6-phosphate => CDP + D-Tagatose 1,6-biphosphate  (cytosol)

12. UTP:D-Tagatose 6-phosphate 1-phosphotransferase, EC 2.7.1.11
   UTP + D-Tagatose 6-phosphate => UDP + D-Tagatose 1,6-biphosphate  (cytosol)

13. D-Galactose:NADP+ 1-oxidoreductase, EC 1.1.1.21
   NADPH + H+ + Galactose <=> NADP + Dulcose  (cytosol)

14. 1-alpha-D-Galactosyl-myo-inositol galactohydrolase, EC 3.2.1.22
   H2O + Galactinol => Galactose + L-Inositol  (cytosol)

15. Epimelibiose galactohydrolase, EC 3.2.1.22
   H2O + Epimelibiose => Galactose + D-Mannose  (cytosol)

16. Melibiitol galactohydrolase, EC 3.2.1.22
   H2O + Melibiitol => Galactose + Sorbitol  (cytosol)

17. a-galactosidase (stachyose), EC 3.2.1.22
   H2O + Stachyose => Galactose + Melitose  (cytosol)

18. Raffinose galactohydrolase, EC 3.2.1.22
   H2O + Melitose => Sucrose + Galactose  (cytosol)

19. alpha-D-Glucoside glucohydrolase, EC 3.2.1.20, 3.2.1.26, 3.2.1.48
   H2O + Sucrose => D-Glucose + D-Fructose  (cytosol)

20. Raffinose fructohydrolase, EC 3.2.1.26
   H2O + Melitose => D-Fructose + Melibiose  (cytosol)

21. alpha-D-Glucoside glucohydrolase, EC 3.2.1.20, 3.2.1.22
   H2O + Melibiose => D-Glucose + Galactose  (cytosol)

22. Stachyose fructohydrolase, EC 3.2.1.26
   H2O + Stachyose => D-Fructose + Manninotriose  (cytosol)

23. rxn03838, EC 3.2.1.22
   H2O + Manninotriose => Galactose + Melibiose  (cytosol)

Subsystem: Galactose metabolism